fbc_iIA409_20Z (3) (DinaSarsam25/BIOL668-broken-and-fixed-codes_spring-25-): Glycine, serine and threonine metabolism
Organism: an organism or community that the file does not name
3 reactions and 2 genes.
The model file names no subsystems; reactions are grouped by the subsystem or pathway that their identifiers have in BiGG, VMH, KEGG or MetaCyc, so a group may be only a fragment of its pathway.

reaction | equation | compartment | EC | gene rule | PMID
PSP: phosphoserine phosphatase | H2O + 3-phospho-L-serine => phosphate + L-serine | cytosol | 3.1.3.3 | MEALZ_1032 | -
SGAT: serine-glyoxylate aminotransferase | glyoxylate + L-serine => hydroxypyruvate + glycine | cytosol | 2.6.1.45 | MEALZ_3218 | -
ALAS: 5-aminolevulinate synthase | H+ + glycine + succinyl-CoA => CoA + CO2 + 5-amino-levulinate | cytosol | - | - | -

Genes: MEALZ_3218, MEALZ_1032